Phosphatidylethanolamine Biosynthesis PE(20:0/14:0) (SMP0015403, PW016275)

Organism: Homo sapiens
Category: Metabolic

Summary:
Phosphatidylethanolamines (PE) are a class of phospholipids that incorporate a phosphoric acid headgroup into a diacylglycerol backbone. They are the second most abundant phospholipid in eukaryotic cell membranes, and contrary to phosphatidylcholine, it is concentrated with phosphatidylserine in the cell membrane's inner leaflet. In Homo sapiens, there exist two phosphatidylethanolamine biosynthesis pathways. In the visualization, all enzymes that are dark green in colour are membrane-localized. The first pathway synthesizes phosphatidylethanolamine from ethanolamine via the Kennedy pathway. First, the cytosol-localized enzyme choline/ethanolamine kinase catalyzes the conversion of choline into phosphocholine. Second, choline-phosphate cytidylyltransferase, localized to the endoplasmic reticulum membrane, catalyzes the conversion of phosphocholine to CDP-choline. Last, choline/ethanolaminephosphotransferase catalyzes phosphatidylcholine biosynthesis from CDP-choline. It requires either magnesium or manganese ions as cofactors. Phosphatidylethanolamine is also synthesized from phosphatidylserine at the mitochondrial inner membrane by phosphatidylserine decarboxylase. Phosphatidylserine, itself, is synthesized using a base-exchange reaction with phosphatidylcholine. This reaction is catalyzed by phosphatidylserine synthase which is located in the endoplasmic reticulum membrane.

Proteins:
Phosphatidylserine synthase 1 (PTDSS1, P48651); Phosphatidylserine decarboxylase proenzyme (PISD, Q9UG56); Ethanolamine-phosphate cytidylyltransferase (PCYT2, Q99447); Choline/ethanolaminephosphotransferase 1 (CEPT1, Q9Y6K0); Choline kinase alpha (CHKA, P35790)

Metabolites:
Adenosine diphosphate; Adenosine triphosphate; CDP-Ethanolamine; Carbon dioxide; Choline; Cytidine monophosphate; Cytidine triphosphate; DG(20:0/14:0/0:0); Ethanolamine; Hydrogen Ion; L-Serine; O-Phosphoethanolamine; PC(20:0/14:0); PE(20:0/14:0); PS(20:0/14:0); Pyrophosphate

Reactions:
1. PC(20:0/14:0) + L-Serine => Choline + PS(20:0/14:0); enzyme: Phosphatidylserine synthase 1 (PTDSS1); EC 2.7.8.-
2. PS(20:0/14:0) => PE(20:0/14:0) + Carbon dioxide; enzyme: Phosphatidylserine decarboxylase proenzyme (PISD)
3. Ethanolamine + Adenosine triphosphate => Adenosine diphosphate + Hydrogen Ion + O-Phosphoethanolamine; enzyme: Choline kinase alpha (CHKA); EC 2.7.1.82
4. Cytidine triphosphate + O-Phosphoethanolamine => CDP-Ethanolamine + Pyrophosphate; enzyme: Ethanolamine-phosphate cytidylyltransferase (PCYT2); EC 2.7.7.14
5. CDP-Ethanolamine + DG(20:0/14:0/0:0) => Cytidine monophosphate + PE(20:0/14:0); enzyme: Choline/ethanolaminephosphotransferase 1 (CEPT1)

Linked pathways:
Phosphatidylcholine Biosynthesis via PC(20:0/14:0)

References:
PMID 22791820, PMID 10893425, PMID 19915674, PMID 1618328, PMID 16554811, PMID 15489334, PMID 9083101, PMID 14702039